Porphyrin metabolism in Homo sapiens
Subsystem of blankName (saracardoso/Metabolic_Models), a genome-scale metabolic model of Homo sapiens. It holds 18 reactions and 18 genes.

- 2-amino-3-oxoadipate + H+ => 5-aminolevulinate + CO2 in the mitochondria. MAR04657 (EC 2.3.1.37), encoded by ALAS1 or ALAS2 or CPNE7. PMID 7592562.
- 2 5-aminolevulinate => H+ + 2 H2O + porphobilinogen in the cytosol. MAR04744 (EC 4.2.1.24), encoded by ALAD. PMID 15144063, 2394940.
- H2O + 4 porphobilinogen => 4 H+ + hydroxymethylbilane + 4 NH3 in the cytosol. MAR04746 (EC 2.5.1.61), encoded by HMBS. PMID 1418238.
- hydroxymethylbilane => H2O + uroporphyrinogen III in the cytosol. MAR04748 (EC 4.2.1.75), encoded by UROS. PMID 3138984, 6466301, 7092213.
- 4 H+ + uroporphyrinogen III => 4 CO2 + coproporphyrinogen III in the cytosol. MAR04750 (EC 4.1.1.37), encoded by UROD.
- coproporphyrinogen III + 2 H+ + O2 => 2 CO2 + 2 H2O + protoporphyrinogen IX in the cytosol. MAR04752 (EC 1.3.3.3), encoded by CPOX. PMID 11248690, 16176984, 16239244.
- 3 O2 + protoporphyrinogen IX => 3 H2O2 + protoporphyrin in the cytosol. MAR04757 (EC 1.3.3.4), encoded by PPOX.
- coproporphyrin III + 6 H+ <=> coproporphyrinogen III in the cytosol. MAR04770, no gene assigned. PMID 11281297.
- 6 H+ + uroporphyrin I <=> uroporphyrinogen III in the cytosol. MAR04769, no gene assigned. PMID 11281297.
- H2O + uroporphyrinogen I <=> hydroxymethylbilane in the cytosol. MAR04771, no gene assigned.
- 3 O2 + protoporphyrinogen IX => 3 H2O2 + protoporphyrin in the mitochondria. MAR04755 (EC 1.3.3.4), encoded by PPOX. PMID 14535846, 16621625, 9578577. Closed in the default model.
- Fe2+ [mitochondria] + protoporphyrin [mitochondria] => 2 H+ [cytosol] + heme [mitochondria]. MAR04758 (EC 4.99.1.1), encoded by FECH. PMID 11175906, 11215517, 11853551, 11947230, 1624416, 182145, 2310748, 3196293, 3702737, 406931, 6425295, 7309736, 8818224, 9712849, 9808757.
- biliverdin + H+ + NADH => bilirubin + NAD+ in the cytosol. MAR04764 (EC 1.3.1.24), encoded by BLVRB or BLVRA.
- 4 H+ + uroporphyrinogen I => 4 CO2 + coproporphyrinogen I in the cytosol. MAR04772 (EC 4.1.1.37), encoded by UROD. PMID 17360334.
- coproporphyrin I + 6 H+ <=> coproporphyrinogen I in the cytosol. MAR04773, no gene assigned. PMID 11281297.
- biliverdin + H+ + NADPH => bilirubin + NADP+ in the cytosol. MAR08634 (EC 1.5.1.30, 1.3.1.24), encoded by BLVRB or BLVRA.
- 4 Fe2+ + 4 H+ + O2 => 4 Fe3+ + 2 H2O in the extracellular. MAR03991 (EC 1.16.3.1), encoded by CP or HPS3 or FXN or FTH1 or FTMT. PMID 16405854, 2154449, 9162052, 9722559. Closed in the default model.
- ascorbate + 2 Fe3+ => dehydroascorbic acid + 2 Fe2+ + 2 H+ in the extracellular. MAR06395 (EC 1.-.-.-), encoded by CYBRD1.